# De Novo Triacylglycerol Biosynthesis TG(14:0/14:1(9Z)/22:5(7Z,10Z,13Z,16Z,19Z)) (SMP0016408, PW017283)

Organism: Homo sapiens
Category: Metabolic

## Reactions and transport
1. NADH + Dihydroxyacetone phosphate + Hydrogen Ion => NAD + Glycerol 3-phosphate; enzyme: Glycerol-3-phosphate dehydrogenase [NAD(+)], cytoplasmic (GPD1)
2. Tetradecanoyl-CoA + Glycerol 3-phosphate => Coenzyme A + LPA(14:0/0:0); enzyme: Glycerol-3-phosphate acyltransferase 1, mitochondrial (GPAM)
3. LPA(14:0/0:0) + Myristoleoyl-CoA => Coenzyme A + PA(14:0/14:1(9Z)); enzyme: 1-acyl-sn-glycerol-3-phosphate acyltransferase alpha (AGPAT1)
4. PA(14:0/14:1(9Z)) + Water => DG(14:0/14:1(9Z)/0:0) + Phosphate; enzyme: Phosphatidate phosphatase LPIN1 (LPIN1)
5. Clupanodonoyl-CoA + DG(14:0/14:1(9Z)/0:0) => Coenzyme A + TG(14:0/14:1(9Z)/22:5(7Z,10Z,13Z,16Z,19Z)); enzyme: Diacylglycerol O-acyltransferase 1 (DGAT1)

## Linked pathways
Glycolysis via Dihydroxyacetone phosphate

## Proteins
Glycerol-3-phosphate acyltransferase 1, mitochondrial (GPAM, Q9HCL2); Glycerol-3-phosphate dehydrogenase [NAD(+)], cytoplasmic (GPD1, P21695); 1-acyl-sn-glycerol-3-phosphate acyltransferase alpha (AGPAT1, Q99943); Diacylglycerol O-acyltransferase 1 (DGAT1, O75907); Phosphatidate phosphatase LPIN1 (LPIN1, Q14693)

## Metabolites
Clupanodonoyl-CoA; Coenzyme A; DG(14:0/14:1(9Z)/0:0); Dihydroxyacetone phosphate; Glycerol 3-phosphate; Hydrogen Ion; LPA(14:0/0:0); Myristoleoyl-CoA; NAD; NADH; PA(14:0/14:1(9Z)); Phosphate; TG(14:0/14:1(9Z)/22:5(7Z,10Z,13Z,16Z,19Z)); Tetradecanoyl-CoA; Water

## Description
A triglyceride (TG, triacylglycerol, TAG, or triacylglyceride) is an ester derived from glycerol and three fatty acids. Triglycerides are the main constituents of body fat in humans and other animals, as well as vegetable fat. They are also present in the blood to enable the bidirectional transference of adipose fat and blood glucose from the liver, and are a major component of human skin oils. (Wikipedia) De novo biosynthesis of triglycerides is also known as the phosphatidic acid pathway, and it is mainly associated with the liver and adipose tissue. All membrane-localized enzymes are coloured dark green in the image. First, dihydroxyacetone phosphate (or glycerone phosphate) from glycolysis is used by the cytosolic enzyme glycerol-3-phosphate dehydrogenase [NAD(+)] to synthesize sn-glycerol 3-phosphate. Second, the mitochondrial outer membrane enzyme glycerol-3-phosphate acyltransferase esterifies an acyl-group to the sn-1 position of sn-glycerol 3-phosphate to form 1-acyl-sn-glycerol 3-phosphate (lysophosphatidic acid or LPA). The next three steps are localized to the endoplasmic reticulum membrane. The enzyme 1-acyl-sn-glycerol-3-phosphate acyltransferase converts LPA into phosphatidic acid (1,2-diacyl-sn-glycerol 3-phosphate) by esterifying an acyl-group to the sn-2 position of the glycerol backbone. Next, magnesium-dependent phosphatidate phosphatase catalyzes the conversion of phosphatidic acid into diacylglycerol. Last, the enzyme diacylglycerol O-acyltransferase synthesizes triacylglycerol from diacylglycerol and a fatty acyl-CoA.

## References
PMID 18238778, PMID 21873652, PMID 16214399, PMID 8944226, PMID 24549054, PMID 7772607, PMID 14702039, PMID 17974005